Cardiolipin Biosynthesis CL(18:1(9Z)/20:2(11Z,14Z)/14:0/16:1(9Z)) (SMP0215143)

Organism: Homo sapiens
Category: Metabolite Pathway / Metabolic

Reactions among these elements:
1. Dihydroxyacetone phosphate + NADH => Glycerol 3-phosphate + NAD; enzyme: Glycerol-3-phosphate dehydrogenase [NAD(+)], cytoplasmic (GPD1)
2. Oleoyl-CoA + Glycerol 3-phosphate => Coenzyme A + LysoPA(18:1(9Z)/0:0); enzyme: Glycerol-3-phosphate acyltransferase (GPAM), glycerol-3-phosphate acyltransferase
3. LysoPA(18:1(9Z)/0:0) + Eicosadienoyl-CoA => Coenzyme A + PA(18:1(9Z)/20:2(11Z,14Z)); enzyme: 1-Acyl-sn-glycerol-3-phosphate acyltransferase epsilon

Proteins:
Glycerol-3-phosphate dehydrogenase [NAD(+)], cytoplasmic (GPD1, P21695); 1-Acyl-sn-glycerol-3-phosphate acyltransferase epsilon (AGPAT5, Q9NUQ2); Phosphatidate cytidylyltransferase 2 (CDS2, O95674); CDP-diacylglycerol--glycerol-3-phosphate 3-phosphatidyltransferase, mitochondrial (PGS1, Q32NB8); Phosphatidylglycerophosphatase and protein-tyrosine phosphatase 1 (PTPMT1, Q8WUK0); Cardiolipin synthase (CRLS1, Q9UJA2); Glycerol-3-phosphate acyltransferase

Genes in the diagram:
GPAM

Metabolites:
CDP-DG(14:0/16:1(9Z)); Coenzyme A; Cytidine monophosphate; Cytidine triphosphate; Dihydroxyacetone phosphate; Eicosadienoyl-CoA; Glycerol 3-phosphate; Hydrogen Ion; LysoPA(18:1(9Z)/0:0); NAD; NADH; Oleoyl-CoA; PA(18:1(9Z)/20:2(11Z,14Z)); PG(16:0/16:0); Phosphate; Pyrophosphate; Water

Summary:
Cardiolipin (CL) is an important component of the inner mitochondrial membrane where it constitutes about 20% of the total lipid composition. It is essential for the optimal function of numerous enzymes that are involved in mitochondrial energy metabolism (Wikipedia). Cardiolipin biosynthesis occurs mainly in the mitochondria, but there also exists an alternative synthesis route for CDP-diacylglycerol that takes place in the endoplasmic reticulum. This second route may supplement this pathway. All membrane-localized enzymes are coloured dark green in the image. First, dihydroxyacetone phosphate (or glycerone phosphate) from glycolysis is used by the cytosolic enzyme glycerol-3-phosphate dehydrogenase [NAD(+)] to synthesize sn-glycerol 3-phosphate. Second, the mitochondrial outer membrane enzyme glycerol-3-phosphate acyltransferase esterifies an acyl-group to the sn-1 position of sn-glycerol 3-phosphate to form 1-acyl-sn-glycerol 3-phosphate (lysophosphatidic acid or LPA). Third, the enzyme 1-acyl-sn-glycerol-3-phosphate acyltransferase converts LPA into phosphatidic acid (PA or 1,2-diacyl-sn-glycerol 3-phosphate) by esterifying an acyl-group to the sn-2 position of the glycerol backbone. PA is then transferred to the inner mitochondrial membrane to continue cardiolipin synthesis. Fourth, magnesium-dependent phosphatidate cytidylyltransferase catalyzes the conversion of PA into CDP-diacylglycerol. Fifth, CDP-diacylglycerol--glycerol-3-phosphate 3-phosphatidyltransferase synthesizes phosphatidylglycerophosphate (PGP). Sixth, phosphatidylglycerophosphatase and protein-tyrosine phosphatase dephosphorylates PGP to form phosphatidylglycerol (PG). Last, cardiolipin synthase catalyzes the synthesis of cardiolipin by transferring a phosphatidyl group from a second CDP-diacylglycerol to PG. It requires a divalent metal cation cofactor.

References:
PMID 16678169, PMID 21173190, PMID 22409430, PMID 16460752, PMID 24549054, PMID 7772607, PMID 14702039, PMID 17974005